De Novo Triacylglycerol Biosynthesis TG(22:0/i-12:0/i-24:0) (SMP0036507, PW037409)

Organism: Homo sapiens
Category: Metabolic

Description
A triglyceride (TG, triacylglycerol, TAG, or triacylglyceride) is an ester derived from glycerol and three fatty acids. Triglycerides are the main constituents of body fat in humans and other animals, as well as vegetable fat. They are also present in the blood to enable the bidirectional transference of adipose fat and blood glucose from the liver, and are a major component of human skin oils. (Wikipedia) De novo biosynthesis of triglycerides is also known as the phosphatidic acid pathway, and it is mainly associated with the liver and adipose tissue. All membrane-localized enzymes are coloured dark green in the image. First, dihydroxyacetone phosphate (or glycerone phosphate) from glycolysis is used by the cytosolic enzyme glycerol-3-phosphate dehydrogenase [NAD(+)] to synthesize sn-glycerol 3-phosphate. Second, the mitochondrial outer membrane enzyme glycerol-3-phosphate acyltransferase esterifies an acyl-group to the sn-1 position of sn-glycerol 3-phosphate to form 1-acyl-sn-glycerol 3-phosphate (lysophosphatidic acid or LPA). The next three steps are localized to the endoplasmic reticulum membrane. The enzyme 1-acyl-sn-glycerol-3-phosphate acyltransferase converts LPA into phosphatidic acid (1,2-diacyl-sn-glycerol 3-phosphate) by esterifying an acyl-group to the sn-2 position of the glycerol backbone. Next, magnesium-dependent phosphatidate phosphatase catalyzes the conversion of phosphatidic acid into diacylglycerol. Last, the enzyme diacylglycerol O-acyltransferase synthesizes triacylglycerol from diacylglycerol and a fatty acyl-CoA.

Reactions and transport
1. NADH + Dihydroxyacetone phosphate + Hydrogen Ion => NAD + Glycerol 3-phosphate; catalyst: Glycerol-3-phosphate dehydrogenase [NAD(+)], cytoplasmic (GPD1)
2. Docosanoyl-CoA + Glycerol 3-phosphate => Coenzyme A + LPA(22:0/0:0); catalyst: Glycerol-3-phosphate acyltransferase 1, mitochondrial (GPAM)
3. Isododecanoyl-CoA + LPA(22:0/0:0) => Coenzyme A + PA(22:0/i-12:0); catalyst: 1-acyl-sn-glycerol-3-phosphate acyltransferase alpha (AGPAT1)
4. Water + PA(22:0/i-12:0) => DG(22:0/i-12:0/0:0) + Phosphate; catalyst: Phosphatidate phosphatase LPIN1 (LPIN1)
5. DG(22:0/i-12:0/0:0) + Isotetracosanoyl-CoA => Coenzyme A + TG(22:0/i-12:0/i-24:0); catalyst: Diacylglycerol O-acyltransferase 1 (DGAT1)

Linked pathways
Glycolysis via Dihydroxyacetone phosphate

Proteins
Glycerol-3-phosphate acyltransferase 1, mitochondrial (GPAM, Q9HCL2); Glycerol-3-phosphate dehydrogenase [NAD(+)], cytoplasmic (GPD1, P21695); 1-acyl-sn-glycerol-3-phosphate acyltransferase alpha (AGPAT1, Q99943); Diacylglycerol O-acyltransferase 1 (DGAT1, O75907); Phosphatidate phosphatase LPIN1 (LPIN1, Q14693)

Metabolites
Coenzyme A; DG(22:0/i-12:0/0:0); Dihydroxyacetone phosphate; Docosanoyl-CoA; Glycerol 3-phosphate; Hydrogen Ion; Isododecanoyl-CoA; Isotetracosanoyl-CoA; LPA(22:0/0:0); NAD; NADH; PA(22:0/i-12:0); Phosphate; TG(22:0/i-12:0/i-24:0); Water

References
PMID 18238778, PMID 21873652, PMID 16214399, PMID 8944226, PMID 24549054, PMID 7772607, PMID 14702039, PMID 17974005